Path2Models BMID000000142457: genome-scale metabolic model of Mycoplasma genitalium M6320
Generated automatically from KEGG and MetaCyc with the SuBliMinaL Toolbox for the Path2Models project (PMID 24180668). The file also holds 319 placeholder transport steps without genes, one for each metabolite, which are not listed.

The model has 204 reactions, 581 metabolites and 102 genes. Metabolites by compartment: intracellular 275, extracellular 273, biomass 33.
The model assigns no subsystems; reactions are grouped by the KEGG pathway of their KEGG reaction, so a group may be only a fragment of its pathway. Arrows are two-way because the pipeline did not curate directions.

Subsystems (reactions, genes):
- Pyrimidine metabolism: 40, 24
- Purine metabolism: 34, 21
- Glycolysis / Gluconeogenesis: 23, 14
- Aminoacyl-tRNA biosynthesis: 23, 23
- Pyruvate metabolism: 15, 7
- One carbon pool by folate: 15, 6
- Methane metabolism: 12, 11
- Pentose phosphate pathway: 12, 8
- Carbon fixation in photosynthetic organisms: 11, 8
- Fructose and mannose metabolism: 9, 5
- Nicotinate and nicotinamide metabolism: 8, 4
- Glycerophospholipid metabolism: 7, 8
- Galactose metabolism: 6, 3
- Carbon fixation pathways in prokaryotes: 6, 7
- Folate biosynthesis: 6, 1
- Citrate cycle (TCA cycle): 5, 3
- Amino sugar and nucleotide sugar metabolism: 5, 4
- Selenocompound metabolism: 5, 3
- Glycine, serine and threonine metabolism: 4, 2
- Starch and sucrose metabolism: 4, 3
- Glycerolipid metabolism: 4, 4
- Propanoate metabolism: 3, 3
- Riboflavin metabolism: 3, 1
- Pentose and glucuronate interconversions: 2, 2
- Glyoxylate and dicarboxylate metabolism: 2, 1
- Cysteine and methionine metabolism: 2, 2
- Taurine and hypotaurine metabolism: 2, 2
- Glutathione metabolism: 2, 1
- Thiamine metabolism: 2, 2
- Pantothenate and CoA biosynthesis: 2, 2
- Lipoic acid metabolism: 2, 1
- Reactions with no subsystem: 2, 3
- Butanoate metabolism: 2, 3
- Inositol phosphate metabolism: 1, 1
- Cyanoamino acid metabolism: 1, 1
- Porphyrin and chlorophyll metabolism: 1, 1
- Terpenoid backbone biosynthesis: 1, 1
- Valine, leucine and isoleucine degradation: 1, 3
- Biosynthesis of ansamycins: 1, 1

Biomass reaction BIOMASS_REACTION: glycine + L-tyrosine zwitterion + L-aspartate(1-) + L-lysinium(1+) + L-threonine zwitterion + L-isoleucine zwitterion + L-leucine zwitterion + L-valine zwitterion + L-argininium(1+) + L-asparagine zwitterion + glutamate(1-) + L-glutamine zwitterion + L-proline + L-histidine zwitterion + L-alanine zwitterion + L-serine + L-cysteine zwitterion + L-methionine zwitterion + L-phenylalanine + L-tryptophan zwitterion + AMP + GMP(3-) + CMP + UMP(2-) + dAMP + dGMP(2-) + dCMP(2-) + dTMP + glycogen + ATP => ADP + phosphate + biomass